# Ubiquinone and other terpenoid-quinone biosynthesis - Bdellovibrio bacteriovorus W
KEGG pathway bbw00130
Organism: Bdellovibrio bacteriovorus W (Prokaryotes > Bacteria > Bdellovibrionota > Bdellovibrio)
Genes are placed on KEGG's reference pathway by orthology. The organism may not use every step.
Class: Metabolism > Metabolism of cofactors and vitamins

Ubiquinone (UQ), also called coenzyme Q, and plastoquinone (PQ) are electron carriers in oxidative phosphorylation and photosynthesis, respectively. The quinoid nucleus of ubiquinone is derived from the shikimate pathway; 4-hydroxybenzoate is directly formed from chorismate in bacteria, while it can be formed from either chorismate or tyrosine in yeast. The following biosynthesis of terpenoid moiety involves reactions of prenylation, decarboxylation, and three hydroxylations alternating with three methylations. The order of these reactions are somewhat different between bacteria and yeast. Phylloquinone (vitamin K1), menaquinone (vitamin K2), and tocopherol (vitamin E) are fat-soluble vitamins. Phylloquinone is a compound present in all photosynthetic plants serving as a cofactor for photosystem I-mediated electron transport. Menaquinone is an obligatory component of the electron-transfer pathway in bacteria.

Menaquinone biosynthesis, chorismate (+ polyprenyl-PP) => menaquinol (module M00116, partly present)
1. Chorismate <=> Isochorismate (R01717, EC 5.4.4.2). Catalysed by menaquinone-specific isochorismate synthase: BDW_12905.
2. Isochorismate => 2-Succinyl-5-enolpyruvyl-6-hydroxy-3-cyclohexene-1-carboxylate. Isochorismate + 2-Oxoglutarate <=> 2-Succinyl-5-enolpyruvyl-6-hydroxy-3-cyclohexene-1-carboxylate + CO2 (R08165, EC 2.2.1.9). Catalysed by 2-succinyl-5-enolpyruvyl-6-hydroxy-3-cyclohexene-1-carboxylate synthase: BDW_12900.
3. 2-Succinyl-5-enolpyruvyl-6-hydroxy-3-cyclohexene-1-carboxylate => (1R,6R)-6-Hydroxy-2-succinylcyclohexa-2,4-diene-1-carboxylate. 2-Succinyl-5-enolpyruvyl-6-hydroxy-3-cyclohexene-1-carboxylate <=> (1R,6R)-6-Hydroxy-2-succinylcyclohexa-2,4-diene-1-carboxylate + Pyruvate (R08166, EC 4.2.99.20). Catalysed by 2-succinyl-6-hydroxy-2,4-cyclohexadiene-1-carboxylate synthase: BDW_12895.
4. (1R,6R)-6-Hydroxy-2-succinylcyclohexa-2,4-diene-1-carboxylate => 2-Succinylbenzoate. 2-Succinylbenzoate + H2O <=> (1R,6R)-6-Hydroxy-2-succinylcyclohexa-2,4-diene-1-carboxylate (R04031, EC 4.2.1.113). Catalysed by o-succinylbenzoate synthase: BDW_01905.
5. 2-Succinylbenzoate => 2-Succinylbenzoyl-CoA. ATP + 2-Succinylbenzoate + CoA <=> AMP + Diphosphate + 2-Succinylbenzoyl-CoA (R04030, EC 6.2.1.26). Catalysed by o-succinylbenzoate---CoA ligase: menE (BDW_01910).
6. 2-Succinylbenzoyl-CoA <=> 1,4-Dihydroxy-2-naphthoyl-CoA. 2-Succinylbenzoyl-CoA <=> 1,4-Dihydroxy-2-naphthoyl-CoA + H2O (R07263, EC 4.1.3.36). Catalysed by naphthoate synthase: BDW_12920.
7. 1,4-Dihydroxy-2-naphthoyl-CoA => 1,4-Dihydroxy-2-naphthoate. Reaction R07262. No gene is listed for this step.
8. 1,4-Dihydroxy-2-naphthoate + all-trans-Polyprenyl diphosphate => Demethylmenaquinol. all-trans-Polyprenyl diphosphate + 1,4-Dihydroxy-2-naphthoate <=> Demethylmenaquinol + Diphosphate + CO2 (R10757, EC 2.5.1.74). Catalysed by 1,4-dihydroxy-2-naphthoate polyprenyltransferase: BDW_01900, BDW_01940.
9. Demethylmenaquinol => Menaquinol. Demethylmenaquinol + S-Adenosyl-L-methionine <=> Menaquinol + S-Adenosyl-L-homocysteine (R09736, EC 2.1.1.163). Catalysed by demethylmenaquinone methyltransferase / 2-methoxy-6-polyprenyl-1,4-benzoquinol methylase: BDW_12915.

Further reactions
- 2-Methoxy-6-all-trans-polyprenyl-1,4-benzoquinol => 5-Methoxy-2-methyl-3-(all-trans-polyprenyl)benzene-1,4-diol. S-Adenosyl-L-methionine + 2-Methoxy-6-all-trans-polyprenyl-1,4-benzoquinol <=> S-Adenosyl-L-homocysteine + 5-Methoxy-2-methyl-3-(all-trans-polyprenyl)benzene-1,4-diol (R09737, EC 2.1.1.201). Catalysed by demethylmenaquinone methyltransferase / 2-methoxy-6-polyprenyl-1,4-benzoquinol methylase: BDW_12915.
- Phylloquinone => Phylloquinol. Phylloquinone + NADH + H+ <=> Phylloquinol + NAD+ (R03816, EC 1.6.5.2). Catalysed by NAD(P)H dehydrogenase (quinone): BDW_00905.
- Menaquinone => Menaquinol. Menaquinone + H+ + NADH <=> Menaquinol + NAD+ (R02964, EC 1.6.5.2). Catalysed by NAD(P)H dehydrogenase (quinone): BDW_00905.
- 3-(4-Hydroxyphenyl)pyruvate => Homogentisate. 3-(4-Hydroxyphenyl)pyruvate + Oxygen <=> Homogentisate + CO2 (R02521, EC 1.13.11.27). Catalysed by 4-hydroxyphenylpyruvate dioxygenase: BDW_13070.
- 2-Polyprenyl-6-methoxy-1,4-benzoquinone + S-Adenosyl-L-methionine <=> 2-Polyprenyl-3-methyl-6-methoxy-1,4-benzoquinone + S-Adenosyl-L-homocysteine (R08774). Catalysed by demethylmenaquinone methyltransferase / 2-methoxy-6-polyprenyl-1,4-benzoquinol methylase: BDW_12915.
